One subsystem of D2M02 (sirno/niche_expansion_data), a genome-scale metabolic model of an organism or community that the file does not name: 7 reactions and 8 genes.
The model file names no subsystems; reactions are grouped by the subsystem or pathway that their identifiers have in BiGG, VMH, KEGG or MetaCyc, so a group may be only a fragment of its pathway.

reaction | equation | compartment | EC | gene rule | PMID
Isocitrate lyase | Isocitrate → Glyoxylate + Succinate | cytosol | 4.1.3.1 | SEED_fig_6666666_304731_peg_1231 | -
Malate synthase | Acetyl-CoA + Glyoxylate + H2O → Coenzyme A + H+ + L-Malate | cytosol | 2.3.3.9 | SEED_fig_6666666_304731_peg_1235 | -
Malic enzyme (NAD) | L-Malate + Nicotinamide adenine dinucleotide → CO2 + Nicotinamide adenine dinucleotide - reduced + Pyruvate | cytosol | 1.1.1.39 | SEED_fig_6666666_304731_peg_1441 or SEED_fig_6666666_304731_peg_916 | -
Inorganic diphosphatase | H2O + Diphosphate → H+ + 2 Phosphate | cytosol | 3.6.1.1 | SEED_fig_6666666_304731_peg_2400 or SEED_fig_6666666_304731_peg_28 | -
Inorganic triphosphatase | H2O + Inorganic triphosphate → H+ + Phosphate + Diphosphate | cytosol | 3.6.1.25 | SEED_fig_6666666_304731_peg_28 | -
Phosphoenolpyruvate carboxylase | CO2 + H2O + Phosphoenolpyruvate → H+ + Oxaloacetate + Phosphate | cytosol | 4.1.1.31 | SEED_fig_6666666_304731_peg_850 | -
Phosphoenolpyruvate carboxykinase | ATP + Oxaloacetate → ADP + CO2 + Phosphoenolpyruvate | cytosol | 4.1.1.49 | SEED_fig_6666666_304731_peg_2578 | -

Subsystem: Anaplerotic Reactions